One subsystem of KBase model GCF_001729525.1, a genome-scale metabolic model of Brevibacterium aurantiacum: 8 reactions and 15 genes.
The model file names no subsystems; reactions are grouped by the subsystem or pathway that their identifiers have in BiGG, VMH, KEGG or MetaCyc, so a group may be only a fragment of its pathway.

reaction | equation | compartment | EC | gene rule | PMID
hydrogenase (ubiquinone-8: 2 protons) | 2 H+ [cytosol] + H2 [cytosol] + Ubiquinone-8 [cytosol] → 2 H+ [extracellular space] + Ubiquinol-8 [cytosol] | several | 1.18.99.1 | BLSMQ_RS11690 | -
succinate dehyrdogenase | FADH2 + Ubiquinone-8 → FAD + H+ + Ubiquinol-8 | cytosol | - | (BLSMQ_RS02290 and BLSMQ_RS14335 and BLSMQ_RS14330) or BLSMQ_RS14320 or BLSMQ_RS14325 | -
quinone reductase | NADH + H+ + 2-Demethylmenaquinone 8 → NAD + 2-Demethylmenaquinol 8 | cytosol | 1.6.5.2, 1.6.5.3 | BLSMQ_RS06560 | -
lactate oxidation | L-Lactate + Ubiquinone-8 → Pyruvate + Ubiquinol-8 | cytosol | 1.1.2.3 | BLSMQ_RS08010 and BLSMQ_RS17270 | -
formate dehydrogenase (quinone-8: 2 protons) | Formate [cytosol] + 3 H+ [cytosol] + Ubiquinone-8 [cytosol] → CO2 [cytosol] + 2 H+ [extracellular space] + Ubiquinol-8 [cytosol] | several | 1.2.2.1 | BLSMQ_RS18950 and BLSMQ_RS18955 and BLSMQ_RS18960 | -
NADH dehydrogenase (menaquinone-8 & 0 protons) | NADH + H+ + Menaquinone 8 → NAD + Menaquinol 8 | cytosol | 1.6.5.3 | BLSMQ_RS06560 | -
cytochrome oxidase bd (menaquinol-8: 2 protons) | 0.5 O2 [cytosol] + 2 H+ [cytosol] + Menaquinol 8 [cytosol] → H2O [cytosol] + 2 H+ [extracellular space] + Menaquinone 8 [cytosol] | several | - | BLSMQ_RS09940 or BLSMQ_RS11690 or BLSMQ_RS09945 or BLSMQ_RS11685 or BLSMQ_RS14320 | -
L-Lactate dehydrogenase (menaquinone) | L-Lactate + Menaquinone 8 → Pyruvate + Menaquinol 8 | cytosol | 1.1.2.3 | BLSMQ_RS08010 and BLSMQ_RS17270 | -

Subsystem: Oxidative Phosphorylation